One subsystem of BR_LR_Cellulose (itsamit/BovineGut), a genome-scale metabolic model of an organism or community that the file does not name: 3 reactions and 3 genes.
The model file names no subsystems; reactions are grouped by the subsystem or pathway that their identifiers have in BiGG, VMH, KEGG or MetaCyc, so a group may be only a fragment of its pathway.

- 4-Carboxymuconolactone + H+ → 3-oxoadipate-enol-lactone + CO2 in the c0br. 4-Carboxymuconolactone carboxy-lyase (EC 4.1.1.44), encoded by fig|6666666.1104739.peg.206 or fig|6666666.1104739.peg.371.
- 4-Carboxymuconolactone + H+ → 3-oxoadipate-enol-lactone + CO2 in the c0lr. 4-Carboxymuconolactone carboxy-lyase (EC 4.1.1.44), encoded by fig|6666666.1104740.peg.606.
- CO2 + Quinol + H2O + NADP → 4-Hydroxybenzoate + 2 H+ + NADPH + O2 in the c0lr. 4 hydroxybenzoate NADPH oxygen oxidoreductase 1 hydroxylating decarboxylating (EC 1.14.13.64), encoded by unknown gene.

Genes: fig|6666666.1104739.peg.206, fig|6666666.1104739.peg.371, fig|6666666.1104740.peg.606

Subsystem: Benzoate degradation